One subsystem of metacyc_16_0_correct_with_REVERSE (sthiele/pyasp), a genome-scale metabolic model of an organism or community that the file does not name: 8 reactions.
The model file names no subsystems; reactions are grouped by the subsystem or pathway that their identifiers have in BiGG, VMH, KEGG or MetaCyc, so a group may be only a fragment of its pathway.

1. D-mannonate dehydrogenase
   NAD+: C21H26N7O14P2 + D-mannonate: C6H11O7 <-> D-fructuronate: C6H9O7 + H+: H + NADH: C21H27N7O14P2  (CCO-CYTOSOL)

2. D-glucuronate aldose-ketose-isomerase
   D-glucuronate: C6H9O7 <-> D-fructuronate: C6H9O7  (CCO-CYTOSOL)

3. D-Altronate:NAD+ 3-oxidoreductase
   NAD+: C21H26N7O14P2 + D-altronate: C6H11O7 <-> H+: H + NADH: C21H27N7O14P2 + D-tagaturonate: C6H9O7  (CCO-CYTOSOL)

4. D-Galacturonate ketol-isomerase
   D-galacturonate: C6H9O7 <-> D-tagaturonate: C6H9O7  (CCO-CYTOSOL)

5. D-mannonate hydro-lyase
   D-mannonate: C6H11O7 -> H2O: H2O + 2-dehydro-3-deoxy-D-gluconate: C6H9O6  (CCO-CYTOSOL)

6. beta-D-glucuronoside glucuronosohydrolase
   a beta-D-glucuronoside: + H2O: H2O -> D-glucuronate: C6H9O7 + an alcohol:  (CCO-CYTOSOL)

7. ATP:2-dehydro-3-deoxy-D-gluconate 6-phosphotransferase
   2-dehydro-3-deoxy-D-gluconate: C6H9O6 + ATP: C10H12N5O13P3 -> H+: H + 2-dehydro-3-deoxy-D-gluconate-6-phosphate: C6H8O9P + ADP: C10H12N5O10P2  (CCO-CYTOSOL)

8. D-Altronate hydro-lyase
   D-altronate: C6H11O7 -> H2O: H2O + 2-dehydro-3-deoxy-D-gluconate: C6H9O6  (CCO-CYTOSOL)

Subsystem: superpathway of hexuronide and hexuronate degradation